One subsystem of AGORA 1.03 Lactobacillus plantarum subsp. plantarum ATCC 14917, a genome-scale metabolic model of Lactobacillus plantarum subsp. plantarum ATCC 14917: 7 reactions and 10 genes.

reaction | equation | compartment | EC | gene rule | PMID
Galactitol-1-phosphate dehydrogenase | Galactitol 1-phosphate + NAD+ <=> H+ + NADH + D-Tagatose 6-phosphate | cytosol | 1.1.1.251, 1.1.1. | 525338.3.peg.582 | -
b-galactosidase | H2O + Lactose => D-Galactose + D-glucose | cytosol | 3.2.1.108, 3.2.1.23 | 525338.3.peg.511 or (525338.3.peg.524 and 525338.3.peg.525) | -
Galactokinase | ATP + D-Galactose => ADP + (2R,3R,4S,5R,6R)-3,4,5-trihydroxy-6-(hydroxymethyl)oxan-2-yl phosphate + H+ | cytosol | - | 525338.3.peg.523 | -
Galactose-1-Phosphate Uridylyltransferase | (2R,3R,4S,5R,6R)-3,4,5-trihydroxy-6-(hydroxymethyl)oxan-2-yl phosphate + H+ + UTP <=> Diphosphate + UDP-D-galactose(2-) | cytosol | 2.7.7.10, 2.7.7.64 | 525338.3.peg.2268 or 525338.3.peg.521 | -
UDPglucose 4-Epimerase | UDPglucose <=> UDP-D-galactose(2-) | cytosol | 5.1.3.2 | 525338.3.peg.1292 or 525338.3.peg.522 | -
UDPglucose-Hexose-1-Phosphate Uridylyltransferase | (2R,3R,4S,5R,6R)-3,4,5-trihydroxy-6-(hydroxymethyl)oxan-2-yl phosphate + UDPglucose <=> D-Glucose 1-phosphate + UDP-D-galactose(2-) | cytosol | 2.7.7.12 | - | -
UTP-Glucose-1-Phosphate Uridylyltransferase | D-Glucose 1-phosphate + H+ + UTP <=> Diphosphate + UDPglucose | cytosol | - | 525338.3.peg.1332 | -

Genes: 525338.3.peg.523, 525338.3.peg.2268, 525338.3.peg.521, 525338.3.peg.1332, 525338.3.peg.582, 525338.3.peg.511, 525338.3.peg.524, 525338.3.peg.525, 525338.3.peg.1292, 525338.3.peg.522

Subsystem: Galactose metabolism